A KEGG organism pathway
Organism: Rhizobium leguminosarum bv. trifolii WSM2304 (Prokaryotes > Bacteria > Alphaproteobacteria > Rhizobium)
Genes are placed on KEGG's reference pathway by orthology. The organism may not use every step.
Only part of this genome's gene assignments is listed here.

[Reaction sequence 1]
(1) Pyruvate => (S)-2-Acetolactate. (S)-2-Acetolactate + CO2 <=> 2 Pyruvate (R00226, EC 2.2.1.6). Catalysed by acetolactate synthase I/II/III large subunit: Rleg2_2280, Rleg2_2532, Rleg2_2625, Rleg2_5385; acetolactate synthase I/III small subunit: Rleg2_2531.
(2) (S)-2-Acetolactate <=> 3-Hydroxy-3-methyl-2-oxobutanoic acid (R05071, EC 1.1.1.86). Catalysed by ketol-acid reductoisomerase: Rleg2_2492.
(3) 3-Hydroxy-3-methyl-2-oxobutanoic acid => (R)-2,3-Dihydroxy-3-methylbutanoate. (R)-2,3-Dihydroxy-3-methylbutanoate + NADP+ <=> 3-Hydroxy-3-methyl-2-oxobutanoic acid + NADPH + H+ (R04440, EC 1.1.1.86). Catalysed by ketol-acid reductoisomerase: Rleg2_2492.
Alternative to steps 2-3: (S)-2-Acetolactate => (R)-2,3-Dihydroxy-3-methylbutanoate. (R)-2,3-Dihydroxy-3-methylbutanoate + NADP+ <=> (S)-2-Acetolactate + NADPH + H+ (R04439, EC 1.1.1.86). Catalysed by ketol-acid reductoisomerase: Rleg2_2492.
(4) (R)-2,3-Dihydroxy-3-methylbutanoate => 3-Methyl-2-oxobutanoic acid. (R)-2,3-Dihydroxy-3-methylbutanoate <=> 3-Methyl-2-oxobutanoic acid + H2O (R04441, EC 4.2.1.9). Catalysed by dihydroxy-acid dehydratase: Rleg2_1361.
(5) 3-Methyl-2-oxobutanoic acid <=> L-Valine. L-Valine + 2-Oxoglutarate <=> 3-Methyl-2-oxobutanoic acid + L-Glutamate (R01214, EC 2.6.1.42). Catalysed by branched-chain amino acid aminotransferase: Rleg2_0832, Rleg2_2487.
(6) New starting compound: 2-Oxobutanoate => (S)-2-Aceto-2-hydroxybutanoate. Pyruvate + 2-Oxobutanoate <=> (S)-2-Aceto-2-hydroxybutanoate + CO2 (R08648, EC 2.2.1.6). Catalysed by acetolactate synthase I/II/III large subunit: Rleg2_2280, Rleg2_2532, Rleg2_2625, Rleg2_5385; acetolactate synthase I/III small subunit: Rleg2_2531.
(7) (S)-2-Aceto-2-hydroxybutanoate <=> (R)-3-Hydroxy-3-methyl-2-oxopentanoate (R05069, EC 1.1.1.86). Catalysed by ketol-acid reductoisomerase: Rleg2_2492.
(8) (R)-3-Hydroxy-3-methyl-2-oxopentanoate => (R)-2,3-Dihydroxy-3-methylpentanoate. (R)-2,3-Dihydroxy-3-methylpentanoate + NADP+ <=> (R)-3-Hydroxy-3-methyl-2-oxopentanoate + NADPH + H+ (R05068, EC 1.1.1.86). Catalysed by ketol-acid reductoisomerase: Rleg2_2492.
(9) (R)-2,3-Dihydroxy-3-methylpentanoate => (S)-3-Methyl-2-oxopentanoic acid. (R)-2,3-Dihydroxy-3-methylpentanoate <=> (S)-3-Methyl-2-oxopentanoic acid + H2O (R05070, EC 4.2.1.9). Catalysed by dihydroxy-acid dehydratase: Rleg2_1361.
(10) (S)-3-Methyl-2-oxopentanoic acid <=> L-Isoleucine. L-Isoleucine + 2-Oxoglutarate <=> (S)-3-Methyl-2-oxopentanoic acid + L-Glutamate (R02199, EC 2.6.1.42). Catalysed by branched-chain amino acid aminotransferase: Rleg2_0832, Rleg2_2487.

[Reaction sequence 2]
(1) L-Aspartate => 4-Phospho-L-aspartate. ATP + L-Aspartate <=> ADP + 4-Phospho-L-aspartate (R00480, EC 2.7.2.4). Catalysed by aspartate kinase: Rleg2_3526.
(2) 4-Phospho-L-aspartate => L-Aspartate 4-semialdehyde. L-Aspartate 4-semialdehyde + Orthophosphate + NADP+ <=> 4-Phospho-L-aspartate + NADPH + H+ (R02291, EC 1.2.1.11). Catalysed by aspartate-semialdehyde dehydrogenase: Rleg2_3908.
(3) L-Aspartate 4-semialdehyde => (2S,4S)-4-Hydroxy-2,3,4,5-tetrahydrodipicolinate. L-Aspartate 4-semialdehyde + Pyruvate <=> (2S,4S)-4-Hydroxy-2,3,4,5-tetrahydrodipicolinate + H2O (R10147, EC 4.3.3.7). Catalysed by 4-hydroxy-tetrahydrodipicolinate synthase: Rleg2_0989, Rleg2_2534, Rleg2_3658, Rleg2_4793, Rleg2_4823, Rleg2_4841, Rleg2_5061, Rleg2_5078, Rleg2_5278, Rleg2_5443, Rleg2_5466, Rleg2_6449.
(4) (2S,4S)-4-Hydroxy-2,3,4,5-tetrahydrodipicolinate => 2,3,4,5-Tetrahydrodipicolinate. 2,3,4,5-Tetrahydrodipicolinate + NAD+ + H2O <=> (2S,4S)-4-Hydroxy-2,3,4,5-tetrahydrodipicolinate + NADH + H+ (R04198, EC 1.17.1.8). Catalysed by 4-hydroxy-tetrahydrodipicolinate reductase: Rleg2_2244, Rleg2_4127. Alternatively: 2,3,4,5-Tetrahydrodipicolinate + NADP+ + H2O <=> (2S,4S)-4-Hydroxy-2,3,4,5-tetrahydrodipicolinate + NADPH + H+ (R04199, EC 1.17.1.8). Catalysed by 4-hydroxy-tetrahydrodipicolinate reductase: Rleg2_2244, Rleg2_4127.
(5) 2,3,4,5-Tetrahydrodipicolinate => N-Succinyl-2-L-amino-6-oxoheptanedioate. Succinyl-CoA + 2,3,4,5-Tetrahydrodipicolinate + H2O <=> CoA + N-Succinyl-2-L-amino-6-oxoheptanedioate (R04365, EC 2.3.1.117). Catalysed by 2,3,4,5-tetrahydropyridine-2,6-dicarboxylate N-succinyltransferase: Rleg2_0062.
(6) N-Succinyl-2-L-amino-6-oxoheptanedioate => N-Succinyl-LL-2,6-diaminoheptanedioate. N-Succinyl-LL-2,6-diaminoheptanedioate + 2-Oxoglutarate <=> N-Succinyl-2-L-amino-6-oxoheptanedioate + L-Glutamate (R04475, EC 2.6.1.17). Catalysed by acetylornithine/N-succinyldiaminopimelate aminotransferase: Rleg2_0175.
(7) N-Succinyl-LL-2,6-diaminoheptanedioate => LL-2,6-Diaminoheptanedioate. N-Succinyl-LL-2,6-diaminoheptanedioate + H2O <=> Succinate + LL-2,6-Diaminoheptanedioate (R02734, EC 3.5.1.18). Catalysed by succinyl-diaminopimelate desuccinylase: Rleg2_0061.
(8) LL-2,6-Diaminoheptanedioate <=> meso-2,6-Diaminoheptanedioate (R02735, EC 5.1.1.7). Catalysed by diaminopimelate epimerase: Rleg2_3748.
(9) meso-2,6-Diaminoheptanedioate => L-Lysine. meso-2,6-Diaminoheptanedioate <=> L-Lysine + CO2 (R00451, EC 4.1.1.20). Catalysed by diaminopimelate decarboxylase: Rleg2_3567.

[Reaction sequence 3 (genes listed for only part of it)]
(1) L-Aspartate => 4-Phospho-L-aspartate. Reaction R00480 (Rleg2_3526), as in step 1 of reaction sequence 2.
(2) 4-Phospho-L-aspartate => L-Aspartate 4-semialdehyde. Reaction R02291 (Rleg2_3908), as in step 2 of reaction sequence 2.
(3) L-Aspartate 4-semialdehyde => L-Homoserine. L-Homoserine + NAD+ <=> L-Aspartate 4-semialdehyde + NADH + H+ (R01773, EC 1.1.1.3). Catalysed by homoserine dehydrogenase: Rleg2_1545, Rleg2_5063. Alternatively: L-Homoserine + NADP+ <=> L-Aspartate 4-semialdehyde + NADPH + H+ (R01775, EC 1.1.1.3). Catalysed by homoserine dehydrogenase: Rleg2_1545, Rleg2_5063.
(4) L-Homoserine => O-Succinyl-L-homoserine. Succinyl-CoA + L-Homoserine <=> CoA + O-Succinyl-L-homoserine (R01777, EC 2.3.1.46). Catalysed by homoserine O-succinyltransferase/O-acetyltransferase: Rleg2_3805.
(5) O-Succinyl-L-homoserine => L-Cystathionine. O-Succinyl-L-homoserine + L-Cysteine <=> L-Cystathionine + Succinate (R03260, EC 2.5.1.48). Catalysed by cystathionine gamma-synthase: Rleg2_5074.
(6) From the product of step 3: L-Homoserine => O-Phospho-L-homoserine. ATP + L-Homoserine <=> ADP + O-Phospho-L-homoserine (R01771, EC 2.7.1.39). Catalysed by homoserine kinase type II: Rleg2_0612.
(7) O-Phospho-L-homoserine => L-Cystathionine. Reaction R13363.
(8) L-Cystathionine => L-Homocysteine. L-Cystathionine + H2O <=> L-Homocysteine + Ammonia + Pyruvate (R01286, EC 4.4.1.13). Catalysed by cysteine-S-conjugate beta-lyase: Rleg2_1564.
(9) L-Homocysteine => L-Methionine. 5-Methyltetrahydrofolate + L-Homocysteine <=> Tetrahydrofolate + L-Methionine (R00946, EC 2.1.1.13). Catalysed by 5-methyltetrahydrofolate--homocysteine methyltransferase: Rleg2_2651.

[Reaction sequence 4]
(1) 5-Phospho-alpha-D-ribose 1-diphosphate => 1-(5-Phospho-D-ribosyl)-ATP. 1-(5-Phospho-D-ribosyl)-ATP + Diphosphate <=> ATP + 5-Phospho-alpha-D-ribose 1-diphosphate (R01071, EC 2.4.2.17). Catalysed by ATP phosphoribosyltransferase: Rleg2_0466.
(2) 1-(5-Phospho-D-ribosyl)-ATP => Phosphoribosyl-AMP. 1-(5-Phospho-D-ribosyl)-ATP + H2O <=> Phosphoribosyl-AMP + Diphosphate (R04035, EC 3.6.1.31). Catalysed by phosphoribosyl-ATP pyrophosphohydrolase: Rleg2_3974.
(3) Phosphoribosyl-AMP => 5-(5-Phospho-D-ribosylaminoformimino)-1-(5-phosphoribosyl)-imidazole-4-carboxamide. Phosphoribosyl-AMP + H2O <=> 5-(5-Phospho-D-ribosylaminoformimino)-1-(5-phosphoribosyl)-imidazole-4-carboxamide (R04037, EC 3.5.4.19). Catalysed by phosphoribosyl-AMP cyclohydrolase: Rleg2_1850.
(4) 5-(5-Phospho-D-ribosylaminoformimino)-1-(5-phosphoribosyl)-imidazole-4-carboxamide <=> N-(5'-Phospho-D-1'-ribulosylformimino)-5-amino-1-(5''-phospho-D-ribosyl)-4-imidazolecarboxamide (R04640, EC 5.3.1.16). Catalysed by phosphoribosylformimino-5-aminoimidazole carboxamide ribotide isomerase: Rleg2_3976.
(5) N-(5'-Phospho-D-1'-ribulosylformimino)-5-amino-1-(5''-phospho-D-ribosyl)-4-imidazolecarboxamide => D-erythro-1-(Imidazol-4-yl)glycerol 3-phosphate. N-(5'-Phospho-D-1'-ribulosylformimino)-5-amino-1-(5''-phospho-D-ribosyl)-4-imidazolecarboxamide + L-Glutamine <=> D-erythro-1-(Imidazol-4-yl)glycerol 3-phosphate + 1-(5'-Phosphoribosyl)-5-amino-4-imidazolecarboxamide + L-Glutamate (R04558, EC 4.3.2.10). Catalysed by imidazole glycerol-phosphate synthase subunit HisF: Rleg2_3975; imidazole glycerol-phosphate synthase subunit HisH: Rleg2_3979.
(6) D-erythro-1-(Imidazol-4-yl)glycerol 3-phosphate => 3-(Imidazol-4-yl)-2-oxopropyl phosphate. D-erythro-1-(Imidazol-4-yl)glycerol 3-phosphate <=> 3-(Imidazol-4-yl)-2-oxopropyl phosphate + H2O (R03457, EC 4.2.1.19). Catalysed by imidazoleglycerol-phosphate dehydratase: Rleg2_3981.
(7) 3-(Imidazol-4-yl)-2-oxopropyl phosphate => L-Histidinol phosphate. L-Histidinol phosphate + 2-Oxoglutarate <=> 3-(Imidazol-4-yl)-2-oxopropyl phosphate + L-Glutamate (R03243, EC 2.6.1.9). Catalysed by histidinol-phosphate aminotransferase: Rleg2_0967, Rleg2_3580, Rleg2_3830.
(8) L-Histidinol phosphate => L-Histidinol. L-Histidinol phosphate + H2O <=> L-Histidinol + Orthophosphate (R03013, EC 3.1.3.15). Catalysed by histidinol-phosphatase: Rleg2_3323.
(9) L-Histidinol => L-Histidinal. L-Histidinol + NAD+ <=> L-Histidinal + NADH + H+ (R03012, EC 1.1.1.23). Catalysed by histidinol dehydrogenase: Rleg2_0239, Rleg2_5007.
(10) L-Histidinal => L-Histidine. L-Histidinal + H2O + NAD+ <=> L-Histidine + NADH + H+ (R01163, EC 1.1.1.23). Catalysed by histidinol dehydrogenase: Rleg2_0239, Rleg2_5007.

[Reaction sequence 5]
(1) Phosphoenolpyruvate + D-Erythrose 4-phosphate => 2-Dehydro-3-deoxy-D-arabino-heptonate 7-phosphate. Phosphoenolpyruvate + D-Erythrose 4-phosphate + H2O <=> 2-Dehydro-3-deoxy-D-arabino-heptonate 7-phosphate + Orthophosphate (R01826, EC 2.5.1.54). Catalysed by 3-deoxy-7-phosphoheptulonate synthase: Rleg2_2000, Rleg2_2007.
(2) 2-Dehydro-3-deoxy-D-arabino-heptonate 7-phosphate => 3-Dehydroquinate. 2-Dehydro-3-deoxy-D-arabino-heptonate 7-phosphate <=> 3-Dehydroquinate + Orthophosphate (R03083, EC 4.2.3.4). Catalysed by 3-dehydroquinate synthase: Rleg2_3595.
(3) 3-Dehydroquinate => 3-Dehydroshikimate. 3-Dehydroquinate <=> 3-Dehydroshikimate + H2O (R03084, EC 4.2.1.10). Catalysed by 3-dehydroquinate dehydratase II: Rleg2_1538, Rleg2_3467, Rleg2_5950.
(4) 3-Dehydroshikimate => Shikimate. Shikimate + NADP+ <=> 3-Dehydroshikimate + NADPH + H+ (R02413, EC 1.1.1.25). Catalysed by shikimate dehydrogenase: Rleg2_3937.
(5) Shikimate => Shikimate 3-phosphate. ATP + Shikimate <=> ADP + Shikimate 3-phosphate (R02412, EC 2.7.1.71). Catalysed by shikimate kinase: Rleg2_3596.
(6) Shikimate 3-phosphate => 5-O-(1-Carboxyvinyl)-3-phosphoshikimate. Phosphoenolpyruvate + Shikimate 3-phosphate <=> Orthophosphate + 5-O-(1-Carboxyvinyl)-3-phosphoshikimate (R03460, EC 2.5.1.19). Catalysed by 3-phosphoshikimate 1-carboxyvinyltransferase: Rleg2_0533.
(7) 5-O-(1-Carboxyvinyl)-3-phosphoshikimate => Chorismate. 5-O-(1-Carboxyvinyl)-3-phosphoshikimate <=> Chorismate + Orthophosphate (R01714, EC 4.2.3.5). Catalysed by chorismate synthase: Rleg2_0586.

[Reaction sequence 6]
(1) Chorismate => Anthranilate. Chorismate + Ammonia <=> Anthranilate + Pyruvate + H2O (R00985, EC 4.1.3.27). Catalysed by anthranilate synthase: Rleg2_2812. Alternatively: Chorismate + L-Glutamine <=> Anthranilate + Pyruvate + L-Glutamate (R00986, EC 4.1.3.27). Catalysed by anthranilate synthase: Rleg2_2812.
(2) Anthranilate => N-(5-Phospho-D-ribosyl)anthranilate. N-(5-Phospho-D-ribosyl)anthranilate + Diphosphate <=> Anthranilate + 5-Phospho-alpha-D-ribose 1-diphosphate (R01073, EC 2.4.2.18). Catalysed by anthranilate phosphoribosyltransferase: Rleg2_1821.
(3) N-(5-Phospho-D-ribosyl)anthranilate <=> 1-(2-Carboxyphenylamino)-1-deoxy-D-ribulose 5-phosphate (R03509, EC 5.3.1.24). Catalysed by phosphoribosylanthranilate isomerase: Rleg2_3953.
(4) 1-(2-Carboxyphenylamino)-1-deoxy-D-ribulose 5-phosphate => Indoleglycerol phosphate. 1-(2-Carboxyphenylamino)-1-deoxy-D-ribulose 5-phosphate <=> Indoleglycerol phosphate + CO2 + H2O (R03508, EC 4.1.1.48). Catalysed by indole-3-glycerol phosphate synthase: Rleg2_1822.
(5) Indoleglycerol phosphate => L-Tryptophan. L-Serine + Indoleglycerol phosphate <=> L-Tryptophan + D-Glyceraldehyde 3-phosphate + H2O (R02722, EC 4.2.1.20). Catalysed by tryptophan synthase alpha chain: Rleg2_3955; tryptophan synthase beta chain: Rleg2_3954.

[Reaction sequence 7]
(1) L-Glutamate => N-Acetyl-L-glutamate. Acetyl-CoA + L-Glutamate <=> CoA + N-Acetyl-L-glutamate (R00259, EC 2.3.1.1). Catalysed by glutamate N-acetyltransferase / amino-acid N-acetyltransferase: Rleg2_3538.
(2) N-Acetyl-L-glutamate => N-Acetyl-L-glutamate 5-phosphate. ATP + N-Acetyl-L-glutamate <=> ADP + N-Acetyl-L-glutamate 5-phosphate (R02649, EC 2.7.2.8). Catalysed by acetylglutamate kinase: Rleg2_0071.
(3) N-Acetyl-L-glutamate 5-phosphate => N-Acetyl-L-glutamate 5-semialdehyde. N-Acetyl-L-glutamate 5-semialdehyde + Orthophosphate + NADP+ <=> N-Acetyl-L-glutamate 5-phosphate + NADPH + H+ (R03443, EC 1.2.1.38). Catalysed by N-acetyl-gamma-glutamyl-phosphate reductase: Rleg2_1230.
(4) N-Acetyl-L-glutamate 5-semialdehyde => N-Acetylornithine. N-Acetylornithine + 2-Oxoglutarate <=> N-Acetyl-L-glutamate 5-semialdehyde + L-Glutamate (R02283, EC 2.6.1.11). Catalysed by acetylornithine/N-succinyldiaminopimelate aminotransferase: Rleg2_0175.
(5) N-Acetylornithine => L-Ornithine. N-Acetylornithine + H2O <=> Acetate + L-Ornithine (R00669, EC 3.5.1.16). Catalysed by acetylornithine deacetylase: Rleg2_4425. Alternatively: N-Acetylornithine + L-Glutamate <=> L-Ornithine + N-Acetyl-L-glutamate (R02282, EC 2.3.1.35). Catalysed by glutamate N-acetyltransferase / amino-acid N-acetyltransferase: Rleg2_3538.

[Reaction sequence 8]
(1) Glycerone phosphate <=> D-Glyceraldehyde 3-phosphate. D-Glyceraldehyde 3-phosphate <=> Glycerone phosphate (R01015, EC 5.3.1.1). Catalysed by triosephosphate isomerase (TIM): Rleg2_1834.
(2) D-Glyceraldehyde 3-phosphate <=> 3-Phospho-D-glyceroyl phosphate. D-Glyceraldehyde 3-phosphate + Orthophosphate + NAD+ <=> 3-Phospho-D-glyceroyl phosphate + NADH + H+ (R01061, EC 1.2.1.12). Catalysed by glyceraldehyde 3-phosphate dehydrogenase (phosphorylating): Rleg2_3237.
(3) 3-Phospho-D-glyceroyl phosphate <=> 3-Phospho-D-glycerate. ATP + 3-Phospho-D-glycerate <=> ADP + 3-Phospho-D-glyceroyl phosphate (R01512, EC 2.7.2.3). Catalysed by phosphoglycerate kinase: Rleg2_3241.
(4) 3-Phospho-D-glycerate <=> 2-Phospho-D-glycerate. 2-Phospho-D-glycerate <=> 3-Phospho-D-glycerate (R01518, EC 5.4.2.11). Catalysed by 2,3-bisphosphoglycerate-dependent phosphoglycerate mutase: Rleg2_1988, Rleg2_4126.
(5) 2-Phospho-D-glycerate <=> Phosphoenolpyruvate. 2-Phospho-D-glycerate <=> Phosphoenolpyruvate + H2O (R00658, EC 4.2.1.11). Catalysed by enolase 1/2/3: Rleg2_1601.
(6) Phosphoenolpyruvate => Pyruvate. ATP + Pyruvate <=> ADP + Phosphoenolpyruvate (R00200, EC 2.7.1.40). Catalysed by pyruvate kinase: Rleg2_3289.

[Reaction sequence 9]
(1) D-Fructose 6-phosphate + D-Glyceraldehyde 3-phosphate <=> D-Erythrose 4-phosphate + D-Xylulose 5-phosphate (R01067, EC 2.2.1.1). Catalysed by transketolase: Rleg2_2032, Rleg2_2033, Rleg2_3236.
(2) D-Erythrose 4-phosphate + D-Fructose 6-phosphate <=> Sedoheptulose 7-phosphate + D-Glyceraldehyde 3-phosphate. Sedoheptulose 7-phosphate + D-Glyceraldehyde 3-phosphate <=> D-Erythrose 4-phosphate + D-Fructose 6-phosphate (R08575, EC 2.2.1.2). Catalysed by transaldolase: Rleg2_3437.
(3) Sedoheptulose 7-phosphate + D-Glyceraldehyde 3-phosphate <=> D-Ribose 5-phosphate + D-Xylulose 5-phosphate (R01641, EC 2.2.1.1). Catalysed by transketolase: Rleg2_2032, Rleg2_2033, Rleg2_3236.
(4) D-Xylulose 5-phosphate <=> D-Ribulose 5-phosphate. D-Ribulose 5-phosphate <=> D-Xylulose 5-phosphate (R01529, EC 5.1.3.1). Catalysed by ribulose-phosphate 3-epimerase: Rleg2_1918, Rleg2_5488.
(5) D-Ribulose 5-phosphate <=> D-Ribose 5-phosphate. D-Ribose 5-phosphate <=> D-Ribulose 5-phosphate (R01056, EC 5.3.1.6). Catalysed by ribose 5-phosphate isomerase A: Rleg2_2013.

[Reaction sequence 10]
(1) 3-Phospho-D-glycerate <=> 3-Phosphonooxypyruvate. 3-Phospho-D-glycerate + NAD+ <=> 3-Phosphonooxypyruvate + NADH + H+ (R01513, EC 1.1.1.95). Catalysed by D-3-phosphoglycerate dehydrogenase / 2-oxoglutarate reductase: Rleg2_3192, Rleg2_5216.
(2) 3-Phosphonooxypyruvate <=> O-Phospho-L-serine. O-Phospho-L-serine + 2-Oxoglutarate <=> 3-Phosphonooxypyruvate + L-Glutamate (R04173, EC 2.6.1.52). Catalysed by phosphoserine aminotransferase: Rleg2_3193.
(3) O-Phospho-L-serine => L-Serine. O-Phospho-L-serine + H2O <=> L-Serine + Orthophosphate (R00582, EC 3.1.3.3). Catalysed by phosphoserine phosphatase: Rleg2_2538.

[Reaction sequence 11]
(1) Chorismate <=> Prephenate (R01715, EC 5.4.99.5). Catalysed by chorismate mutase: Rleg2_3751.
(2) Prephenate => Phenylpyruvate. Prephenate <=> Phenylpyruvate + H2O + CO2 (R01373, EC 4.2.1.51). Catalysed by prephenate dehydratase: Rleg2_4083.
(3) Phenylpyruvate => L-Phenylalanine. L-Phenylalanine + 2-Oxoglutarate <=> Phenylpyruvate + L-Glutamate (R00694, EC 2.6.1.1, 2.6.1.57, 2.6.1.9). Catalysed by aspartate aminotransferase: Rleg2_2736, Rleg2_4551; histidinol-phosphate aminotransferase: Rleg2_0967, Rleg2_3580, Rleg2_3830; aromatic-amino-acid transaminase: Rleg2_5386.

[Reaction sequence 12]
(1) Chorismate => Prephenate. Reaction R01715 (Rleg2_3751), as in step 1 of reaction sequence 11.
(2) Prephenate => L-Arogenate. Oxaloacetate + L-Arogenate <=> L-Aspartate + Prephenate (R01731, EC 2.6.1.57). Catalysed by aromatic-amino-acid transaminase: Rleg2_5386.
(3) L-Arogenate => L-Tyrosine. L-Arogenate + NAD+ <=> L-Tyrosine + CO2 + NADH + H+ (R00732, EC 1.3.1.43). Catalysed by cyclohexadieny/prephenate dehydrogenase: Rleg2_3579.

[Reaction sequence 13]
(1) Oxaloacetate + Acetyl-CoA => Citrate. Citrate + CoA <=> Acetyl-CoA + H2O + Oxaloacetate (R00351, EC 2.3.3.1). Catalysed by citrate synthase: Rleg2_1596, Rleg2_1829, Rleg2_1830.
(2) Citrate => Isocitrate. Citrate <=> cis-Aconitate + H2O (R01325, EC 4.2.1.3). Catalysed by aconitate hydratase: Rleg2_3738. Then: Isocitrate <=> cis-Aconitate + H2O (R01900, EC 4.2.1.3). Catalysed by aconitate hydratase: Rleg2_3738. Alternatively: Citrate <=> Isocitrate (R01324, EC 4.2.1.3). Catalysed by aconitate hydratase: Rleg2_3738.
(3) Isocitrate => 2-Oxoglutarate. Isocitrate + NADP+ <=> Oxalosuccinate + NADPH + H+ (R01899, EC 1.1.1.42). Catalysed by isocitrate dehydrogenase: Rleg2_1953. Then: Oxalosuccinate <=> 2-Oxoglutarate + CO2 (R00268, EC 1.1.1.42). Catalysed by isocitrate dehydrogenase: Rleg2_1953. Alternatively: Isocitrate + NADP+ <=> 2-Oxoglutarate + CO2 + NADPH + H+ (R00267, EC 1.1.1.42). Catalysed by isocitrate dehydrogenase: Rleg2_1953.

[Reaction sequence 14]
(1) L-Glutamate => L-Glutamyl 5-phosphate. ATP + L-Glutamate <=> ADP + L-Glutamyl 5-phosphate (R00239, EC 2.7.2.11). Catalysed by glutamate 5-kinase: Rleg2_3875.
(2) L-Glutamyl 5-phosphate => L-Glutamate 5-semialdehyde. L-Glutamate 5-semialdehyde + Orthophosphate + NADP+ <=> L-Glutamyl 5-phosphate + NADPH + H+ (R03313, EC 1.2.1.41). Catalysed by glutamate-5-semialdehyde dehydrogenase: Rleg2_3876.
(3) L-Glutamate 5-semialdehyde => (S)-1-Pyrroline-5-carboxylate. L-Glutamate 5-semialdehyde <=> (S)-1-Pyrroline-5-carboxylate + H2O (R03314). Non-enzymatic.
(4) (S)-1-Pyrroline-5-carboxylate => L-Proline. L-Proline + NADP+ <=> (S)-1-Pyrroline-5-carboxylate + NADPH + H+ (R01251, EC 1.5.1.2). Catalysed by pyrroline-5-carboxylate reductase: Rleg2_2755, Rleg2_4835.

[Reaction sequence 15]
(1) Carbamoyl phosphate + L-Ornithine => L-Citrulline. Carbamoyl phosphate + L-Ornithine <=> Orthophosphate + L-Citrulline (R01398, EC 2.1.3.3). Catalysed by ornithine carbamoyltransferase: Rleg2_0176.
(2) L-Citrulline + L-Aspartate => N-(L-Arginino)succinate. ATP + L-Citrulline + L-Aspartate <=> AMP + Diphosphate + N-(L-Arginino)succinate (R01954, EC 6.3.4.5). Catalysed by argininosuccinate synthase: Rleg2_2231, Rleg2_3718.
(3) N-(L-Arginino)succinate => L-Arginine + Fumarate. N-(L-Arginino)succinate <=> Fumarate + L-Arginine (R01086, EC 4.3.2.1). Catalysed by argininosuccinate lyase: Rleg2_3565.

[Reaction sequence 16]
(1) L-Serine => O-Acetyl-L-serine. L-Serine + Acetyl-CoA <=> O-Acetyl-L-serine + CoA (R00586, EC 2.3.1.30). Catalysed by serine O-acetyltransferase: Rleg2_1568, Rleg2_3386.
(2) O-Acetyl-L-serine + Hydrogen sulfide => L-Cysteine. O-Acetyl-L-serine + Hydrogen sulfide <=> L-Cysteine + Acetate (R00897, EC 2.5.1.47). Catalysed by cysteine synthase: Rleg2_1438, Rleg2_4340.

[Reaction sequence 17]
(1) Chorismate => Prephenate. Reaction R01715 (Rleg2_3751), as in step 1 of reaction sequence 11.
(2) Prephenate => 3-(4-Hydroxyphenyl)pyruvate. Prephenate + NAD+ <=> 3-(4-Hydroxyphenyl)pyruvate + CO2 + NADH + H+ (R01728, EC 1.3.1.12). Catalysed by cyclohexadieny/prephenate dehydrogenase: Rleg2_3579.
(3) 3-(4-Hydroxyphenyl)pyruvate => L-Tyrosine. L-Tyrosine + 2-Oxoglutarate <=> 3-(4-Hydroxyphenyl)pyruvate + L-Glutamate (R00734, EC 2.6.1.1, 2.6.1.57, 2.6.1.9). Catalysed by aspartate aminotransferase: Rleg2_2736, Rleg2_4551; histidinol-phosphate aminotransferase: Rleg2_0967, Rleg2_3580, Rleg2_3830; aromatic-amino-acid transaminase: Rleg2_5386.

[Reaction sequence 18 (genes listed for only part of it)]
(1) Pyruvate => (R)-2-Methylmalate. Reaction R07399.
(2) (R)-2-Methylmalate => 2-Methylmaleate. (R)-2-Methylmalate <=> 2-Methylmaleate + H2O (R03896, EC 4.2.1.35). Catalysed by 3-isopropylmalate/(R)-2-methylmalate dehydratase large subunit: Rleg2_3759; 3-isopropylmalate/(R)-2-methylmalate dehydratase small subunit: Rleg2_3898.
(3) 2-Methylmaleate => D-erythro-3-Methylmalate. 2-Methylmaleate + H2O <=> D-erythro-3-Methylmalate (R03898, EC 4.2.1.35). Catalysed by 3-isopropylmalate/(R)-2-methylmalate dehydratase large subunit: Rleg2_3759; 3-isopropylmalate/(R)-2-methylmalate dehydratase small subunit: Rleg2_3898.
(4) D-erythro-3-Methylmalate => 2-Oxobutanoate. 2-Oxobutanoate + CO2 + NADH + H+ <=> D-erythro-3-Methylmalate + NAD+ (R00994, EC 1.1.1.85). Catalysed by 3-isopropylmalate dehydrogenase: Rleg2_3900.

[Further reactions]
N-Acetyl-L-citrulline => L-Citrulline. N-Acetyl-L-citrulline + H2O <=> Acetate + L-Citrulline (R09107, EC 3.5.1.16). Catalysed by acetylornithine deacetylase: Rleg2_4425.
L-Threonine => 2-Oxobutanoate. L-Threonine <=> 2-Oxobutanoate + Ammonia (R00996, EC 4.3.1.19). Catalysed by threonine dehydratase: Rleg2_1421, Rleg2_3282, Rleg2_4417, Rleg2_5519; L-serine/L-threonine ammonia-lyase: Rleg2_3899.
L-Methionine => S-Adenosyl-L-methionine. Orthophosphate + Diphosphate + S-Adenosyl-L-methionine <=> ATP + L-Methionine + H2O (R00177, EC 2.5.1.6). Catalysed by S-adenosylmethionine synthetase: Rleg2_0013.
S-Adenosyl-L-homocysteine => S-Ribosyl-L-homocysteine. S-Adenosyl-L-homocysteine + H2O <=> S-Ribosyl-L-homocysteine + Adenine (R00194, EC 3.2.2.9). Catalysed by adenosylhomocysteine nucleosidase: Rleg2_4309.
L-Arginine => L-Ornithine + Urea. L-Arginine + H2O <=> L-Ornithine + Urea (R00551, EC 3.5.3.1). Catalysed by arginase: Rleg2_3629.
O-Phospho-L-homoserine => L-Threonine. O-Phospho-L-homoserine + H2O <=> L-Threonine + Orthophosphate (R01466, EC 4.2.3.1). Catalysed by threonine synthase: Rleg2_0635.
D-Fructose 1,6-bisphosphate <=> D-Glyceraldehyde 3-phosphate. D-Fructose 1,6-bisphosphate <=> Glycerone phosphate + D-Glyceraldehyde 3-phosphate (R01068, EC 4.1.2.13). Catalysed by fructose-bisphosphate aldolase, class I: Rleg2_3242; fructose-bisphosphate aldolase, class I: Rleg2_5482.
L-Arogenate => L-Phenylalanine. L-Arogenate <=> L-Phenylalanine + H2O + CO2 (R00691, EC 4.2.1.51). Catalysed by prephenate dehydratase: Rleg2_4083.
D-Ribose 5-phosphate => 5-Phospho-alpha-D-ribose 1-diphosphate. ATP + D-Ribose 5-phosphate <=> AMP + 5-Phospho-alpha-D-ribose 1-diphosphate (R01049, EC 2.7.6.1). Catalysed by ribose-phosphate pyrophosphokinase: Rleg2_2763.
Pyruvate => Oxaloacetate. ATP + Pyruvate + HCO3- <=> ADP + Orthophosphate + Oxaloacetate (R00344, EC 6.4.1.1). Catalysed by pyruvate carboxylase: Rleg2_3839, Rleg2_6118.
3-Methyl-2-oxobutanoic acid => alpha-Isopropylmalate. alpha-Isopropylmalate + CoA <=> Acetyl-CoA + 3-Methyl-2-oxobutanoic acid + H2O (R01213, EC 2.3.3.13). Catalysed by 2-isopropylmalate synthase: Rleg2_1032, Rleg2_2804.
alpha-Isopropylmalate => (2R,3S)-3-Isopropylmalate. (2R,3S)-3-Isopropylmalate <=> alpha-Isopropylmalate (R10170, EC 4.2.1.33). Catalysed by 3-isopropylmalate/(R)-2-methylmalate dehydratase large subunit: Rleg2_3759; 3-isopropylmalate/(R)-2-methylmalate dehydratase small subunit: Rleg2_3898.
(2R,3S)-3-Isopropylmalate => 4-Methyl-2-oxopentanoate. (2R,3S)-3-Isopropylmalate + NAD+ <=> 4-Methyl-2-oxopentanoate + CO2 + NADH + H+ (R10052, EC 1.1.1.85). Catalysed by 3-isopropylmalate dehydrogenase: Rleg2_3900.
L-Aspartate <=> Oxaloacetate. L-Aspartate + 2-Oxoglutarate <=> Oxaloacetate + L-Glutamate (R00355, EC 2.6.1.1). Catalysed by aspartate aminotransferase: Rleg2_2736, Rleg2_4551.
L-Glutamate => L-Glutamine. ATP + L-Glutamate + Ammonia <=> ADP + Orthophosphate + L-Glutamine (R00253, EC 6.3.1.2). Catalysed by glutamine synthetase: Rleg2_0365, Rleg2_0951, Rleg2_1736, Rleg2_2633, Rleg2_2842.
L-Glutamine => L-Glutamate. 2 L-Glutamate + NADP+ <=> L-Glutamine + 2-Oxoglutarate + NADPH + H+ (R00114, EC 1.4.1.13). Catalysed by glutamate synthase (NADPH) large chain: Rleg2_3317; glutamate synthase (NADPH) small chain: Rleg2_3316.
L-Threonine <=> Glycine. L-Threonine <=> Glycine + Acetaldehyde (R00751, EC 4.1.2.48). Catalysed by threonine aldolase: Rleg2_3318.
Glycine <=> L-Serine. 5,10-Methylenetetrahydrofolate + Glycine + H2O <=> Tetrahydrofolate + L-Serine (R00945, EC 2.1.2.1). Catalysed by glycine hydroxymethyltransferase: Rleg2_1177, Rleg2_1626.
L-Serine => Pyruvate. L-Serine <=> Pyruvate + Ammonia (R00220, EC 4.3.1.17, 4.3.1.19). Catalysed by L-serine dehydratase: Rleg2_1862; threonine dehydratase: Rleg2_1421, Rleg2_3282, Rleg2_4417, Rleg2_5519; L-serine/L-threonine ammonia-lyase: Rleg2_3899.
(S)-1-Pyrroline-5-carboxylate => L-Proline. L-Proline + NAD+ <=> (S)-1-Pyrroline-5-carboxylate + NADH + H+ (R01248, EC 1.5.1.2). Catalysed by pyrroline-5-carboxylate reductase: Rleg2_2755, Rleg2_4835.
O-Phospho-L-serine => L-Cysteine. O-Phospho-L-serine + Hydrogen sulfide <=> L-Cysteine + Orthophosphate (R07274, EC 2.5.1.47). Catalysed by cysteine synthase: Rleg2_1438, Rleg2_4340.
L-Phenylalanine => L-Tyrosine. Tetrahydrobiopterin + L-Phenylalanine + Oxygen <=> Dihydrobiopterin + L-Tyrosine + H2O (R01795, EC 1.14.16.1). Catalysed by phenylalanine-4-hydroxylase: Rleg2_1403.
L-Histidinol => L-Histidine. L-Histidinol + 2 NAD+ + H2O <=> L-Histidine + 2 NADH + 2 H+ (R01158, EC 1.1.1.23). Catalysed by histidinol dehydrogenase: Rleg2_0239, Rleg2_5007.
L-Leucine <=> 4-Methyl-2-oxopentanoate. L-Leucine + 2-Oxoglutarate <=> 4-Methyl-2-oxopentanoate + L-Glutamate (R01090, EC 2.6.1.42). Catalysed by branched-chain amino acid aminotransferase: Rleg2_0832, Rleg2_2487.

The pathway described above: Biosynthesis of amino acids - Rhizobium leguminosarum bv. trifolii WSM2304
KEGG pathway rlt01230
Class: Pathway map

[Modules complete in this genome]
Valine/isoleucine biosynthesis, pyruvate => valine / 2-oxobutanoate => isoleucine (M00019)
Serine biosynthesis, glycerate-3P => serine (M00020)
Cysteine biosynthesis, serine => cysteine (M00021)
Shikimate pathway, phosphoenolpyruvate + erythrose-4P => chorismate (M00022)
Tryptophan biosynthesis, chorismate => tryptophan (M00023)
Phenylalanine biosynthesis, chorismate => phenylpyruvate => phenylalanine (M00024)
Histidine biosynthesis, PRPP => histidine (M00026)
Ornithine biosynthesis, glutamate => ornithine (M00028)
Tyrosine biosynthesis, chorismate => arogenate => tyrosine (M00040)
Citrate cycle, first carbon oxidation, oxaloacetate => 2-oxoglutarate (M00010)
Glycolysis, core module involving three-carbon compounds (M00002)
PRPP biosynthesis, ribose-5P => PRPP (M00005)
Pentose phosphate pathway, non-oxidative phase, fructose-6P => ribose-5P (M00007)
Proline biosynthesis, glutamate => proline (M00015)
Lysine biosynthesis, succinyl-DAP pathway, aspartate => lysine (M00016)
Methionine biosynthesis, aspartate => homoserine => methionine (M00017)
Threonine biosynthesis, aspartate => homoserine => threonine (M00018)
Isoleucine biosynthesis, threonine => 2-oxobutanoate => isoleucine (M00570)
Leucine biosynthesis, 2-oxoisovalerate => 2-oxoisocaproate (M00432)
Arginine biosynthesis, ornithine => arginine (M00844)
